A KEGG organism pathway
Organism: Pseudomonas oryzihabitans USDA-ARS-USMARC-56511 (Prokaryotes > Bacteria > other Gammaproteobacteria > Pseudomonas)
Projected from a reference pathway through KEGG orthologs, so not all of it need apply to this organism.

[Reaction sequence 1]
Step 1: Chorismate <=> 4-Hydroxybenzoate. 4-Hydroxybenzoate + Pyruvate <=> Chorismate (R01302, EC 4.1.3.40). Catalysed by chorismate lyase: APT59_00545.
Step 2: 4-Hydroxybenzoate + all-trans-Polyprenyl diphosphate => 4-Hydroxy-3-polyprenylbenzoate. all-trans-Polyprenyl diphosphate + 4-Hydroxybenzoate <=> 4-Hydroxy-3-polyprenylbenzoate + Diphosphate (R05000, EC 2.5.1.39). Catalysed by 4-hydroxybenzoate polyprenyltransferase: ubiA (APT59_00540).
Step 3: 4-Hydroxy-3-polyprenylbenzoate => 2-Polyprenylphenol. 2-Polyprenylphenol + CO2 <=> 4-Hydroxy-3-polyprenylbenzoate (R04985, EC 4.1.1.98). Catalysed by 4-hydroxy-3-polyprenylbenzoate decarboxylase: APT59_20630; flavin prenyltransferase: APT59_19750.
Step 4: 2-Polyprenylphenol => 2-Polyprenyl-6-hydroxyphenol. 2-Polyprenylphenol + NADPH + H+ + Oxygen <=> 2-Polyprenyl-6-hydroxyphenol + NADP+ + H2O (R08768, EC 1.14.13.240). Catalysed by 2-polyprenylphenol 6-hydroxylase: APT59_20565.
Step 5: 2-Polyprenyl-6-hydroxyphenol => 2-Polyprenyl-6-methoxyphenol. 2-Polyprenyl-6-hydroxyphenol + S-Adenosyl-L-methionine <=> 2-Polyprenyl-6-methoxyphenol + S-Adenosyl-L-homocysteine (R08769, EC 2.1.1.222). Catalysed by 2-polyprenyl-6-hydroxyphenyl methylase / 3-demethylubiquinone-9 3-methyltransferase: APT59_15240.
Step 6: 2-Polyprenyl-6-methoxyphenol => 2-Methoxy-6-all-trans-polyprenyl-1,4-benzoquinol. 2-Polyprenyl-6-methoxyphenol + Oxygen <=> 2-Methoxy-6-all-trans-polyprenyl-1,4-benzoquinol + H2O (R12658, EC 1.14.13.-). Catalysed by 2-octaprenyl-6-methoxyphenol hydroxylase: APT59_20570.
Step 7: 2-Methoxy-6-all-trans-polyprenyl-1,4-benzoquinol => 5-Methoxy-2-methyl-3-(all-trans-polyprenyl)benzene-1,4-diol. S-Adenosyl-L-methionine + 2-Methoxy-6-all-trans-polyprenyl-1,4-benzoquinol <=> S-Adenosyl-L-homocysteine + 5-Methoxy-2-methyl-3-(all-trans-polyprenyl)benzene-1,4-diol (R09737, EC 2.1.1.201). Catalysed by demethylmenaquinone methyltransferase / 2-methoxy-6-polyprenyl-1,4-benzoquinol methylase: ubiE (APT59_03060).
Step 8: 5-Methoxy-2-methyl-3-(all-trans-polyprenyl)benzene-1,4-diol => 3-Demethylubiquinol. 5-Methoxy-2-methyl-3-(all-trans-polyprenyl)benzene-1,4-diol + Reduced acceptor + Oxygen <=> 3-Demethylubiquinol + Acceptor + H2O (R12067, EC 1.14.99.60). Catalysed by 3-demethoxyubiquinol 3-hydroxylase: APT59_02485.
Step 9: 3-Demethylubiquinol => Ubiquinol. S-Adenosyl-L-methionine + 3-Demethylubiquinol <=> S-Adenosyl-L-homocysteine + Ubiquinol (R12657, EC 2.1.1.64). Catalysed by 2-polyprenyl-6-hydroxyphenyl methylase / 3-demethylubiquinone-9 3-methyltransferase: APT59_15240.

[Further reactions]
  Chorismate <=> Isochorismate (R01717, EC 5.4.4.2). Catalysed by isochorismate synthase: APT59_14265.
  1,4-Dihydroxy-2-naphthoyl-CoA => 1,4-Dihydroxy-2-naphthoate. 1,4-Dihydroxy-2-naphthoyl-CoA + H2O <=> 1,4-Dihydroxy-2-naphthoate + CoA (R07262, EC 3.1.2.28). Catalysed by 1,4-dihydroxy-2-naphthoyl-CoA hydrolase: APT59_15290.
  Demethylmenaquinol => Menaquinol. Demethylmenaquinol + S-Adenosyl-L-methionine <=> Menaquinol + S-Adenosyl-L-homocysteine (R09736, EC 2.1.1.163). Catalysed by demethylmenaquinone methyltransferase / 2-methoxy-6-polyprenyl-1,4-benzoquinol methylase: ubiE.
  Phylloquinone => Phylloquinol. Phylloquinone + NADH + H+ <=> Phylloquinol + NAD+ (R03816, EC 1.6.5.2). Catalysed by NAD(P)H dehydrogenase (quinone): APT59_16750; NAD(P)H dehydrogenase (quinone): APT59_06715.
  Links 2-Polyprenyl-3-methyl-6-methoxy-1,4-benzoquinone and 2-Polyprenyl-3-methyl-5-hydroxy-6-methoxy-1,4-benzoquinone. 2-Polyprenyl-3-methyl-6-methoxy-1,4-benzoquinone + Reduced acceptor + Oxygen <=> 2-Polyprenyl-3-methyl-5-hydroxy-6-methoxy-1,4-benzoquinone + Acceptor + H2O (R08775, EC 1.14.13.-). Catalysed by 3-demethoxyubiquinol 3-hydroxylase: APT59_02485.
  Menaquinone => Menaquinol. Menaquinone + H+ + NADH <=> Menaquinol + NAD+ (R02964, EC 1.6.5.2). Catalysed by NAD(P)H dehydrogenase (quinone): APT59_16750; NAD(P)H dehydrogenase (quinone): APT59_06715.
  3-(4-Hydroxyphenyl)pyruvate => Homogentisate. 3-(4-Hydroxyphenyl)pyruvate + Oxygen <=> Homogentisate + CO2 (R02521, EC 1.13.11.27). Catalysed by 4-hydroxyphenylpyruvate dioxygenase: APT59_10510.
  4-Hydroxybenzoyl-CoA => 4-Hydroxybenzoate. 4-Hydroxybenzoyl-CoA + H2O <=> 4-Hydroxybenzoate + CoA (R01301, EC 3.1.2.23). Catalysed by 4-hydroxybenzoyl-CoA thioesterase: APT59_14510.
  2-Polyprenyl-6-methoxyphenol + Oxygen <=> 2-Polyprenyl-6-methoxy-1,4-benzoquinone + H2O (R08773, EC 1.14.13.-). Catalysed by 2-octaprenyl-6-methoxyphenol hydroxylase: APT59_20570.
  2-Polyprenyl-6-methoxy-1,4-benzoquinone + S-Adenosyl-L-methionine <=> 2-Polyprenyl-3-methyl-6-methoxy-1,4-benzoquinone + S-Adenosyl-L-homocysteine (R08774). Catalysed by demethylmenaquinone methyltransferase / 2-methoxy-6-polyprenyl-1,4-benzoquinol methylase: ubiE.

The pathway described above: Ubiquinone and other terpenoid-quinone biosynthesis - Pseudomonas oryzihabitans USDA-ARS-USMARC-56511
KEGG pathway por00130
Class: Metabolism > Metabolism of cofactors and vitamins

[Modules complete in this genome]
  Ubiquinone biosynthesis, prokaryotes, chorismate (+ polyprenyl-PP) => ubiquinol (M00117)
